Phosphonate and phosphinate metabolism in Propionibacterium acnes 266
Subsystem of Path2Models BMID000000142828, a genome-scale metabolic model of Propionibacterium acnes 266. It holds 1 reaction and 1 gene.
The model assigns no subsystems; reactions are grouped by the KEGG pathway of their KEGG reaction, so a group may be only a fragment of its pathway. Arrows are two-way because the pipeline did not curate directions.

1. acetyl-CoA:demethylphosphinothricin N-acetyltransferase (MNXR18463_i), EC 2.3.1.-
   H(+) + CoA + N-acetyl demethylphosphinothricin <=> acetyl-CoA(4-) + demethyl-phosphinothricin  (intracellular)
   Genes: PAZ_c06620